Other types of O-glycan biosynthesis in Tetrapisispora blattae (strain ATCC 34711 / CBS 6284 / DSM 70876 / NBRC 10599 / NRRL Y-10934 / UCD 77-7)
Subsystem of Path2Models BMID000000142127, a genome-scale metabolic model of Tetrapisispora blattae (strain ATCC 34711 / CBS 6284 / DSM 70876 / NBRC 10599 / NRRL Y-10934 / UCD 77-7). It holds 3 reactions and 9 genes.
The model assigns no subsystems; reactions are grouped by the KEGG pathway of their KEGG reaction, so a group may be only a fragment of its pathway. Arrows are two-way because the pipeline did not curate directions.

- Dolichyl phosphate D-mannose + Protein serine <=> MNXM7893 + Dolichyl phosphate in the intracellular. MNXR48822_i (EC 2.4.1.109), encoded by PMT7 [TBLA_0A02990] or TBLA0A04640 [TBLA_0A04640] or PMT4 [TBLA_0A10670] or TBLA0B05710 [TBLA_0B05710] or PMT6 [TBLA_0B07650].
- GDP(2-) + MNXM9253 <=> MNXM7893 + GDP-alpha-D-mannose in the intracellular. MNXR61090_i (EC 2.4.1.-), encoded by TBLA0A00480 [TBLA_0A00480] or KTR1 [TBLA_0B01440] or TBLA0C00180 [TBLA_0C00180] or TBLA0H03530 [TBLA_0H03530].
- GDP-alpha-D-mannose + MNXM9253 <=> GDP(2-) + MNXM9337 in the intracellular. MNXR61091_i (EC 2.4.1.-), encoded by TBLA0A00480 [TBLA_0A00480] or KTR1 [TBLA_0B01440] or TBLA0C00180 [TBLA_0C00180] or TBLA0H03530 [TBLA_0H03530].

Genes: TBLA0A00480, KTR1, TBLA0C00180, TBLA0H03530, PMT7, TBLA0A04640, PMT4, TBLA0B05710, PMT6